KBase model GCF_000179915.2: Riboflavin metabolism
Organism: Terriglobus saanensis SP1PR4
9 reactions and 7 genes.
The model file names no subsystems; reactions are grouped by the subsystem or pathway that their identifiers have in BiGG, VMH, KEGG or MetaCyc, so a group may be only a fragment of its pathway.

1. D-ribulose 5-phosphate formate-lyase (L-3,4-dihydroxybutan-2-one 4-phosphate-forming) (rxn05040_c0), EC 4.1.99.12
   D-Ribulose5-phosphate → Formate + H+ + 3-4-dihydroxy-2-butanone4-phosphate  (cytosol)
   Genes: ACIPR4_RS09805 and ACIPR4_RS13045 and ACIPR4_RS12175

2. 5-amino-6-(D-ribitylamino)uracil butanedionetransferase (rxn03080_c0), EC 2.5.1.78
   4--1-D-Ribitylamino-5-aminouracil + 3-4-dihydroxy-2-butanone4-phosphate ⇌ 2 H2O + Phosphate + H+ + 6-7-Dimethyl-8--1-D-ribityllumazine  (cytosol)
   Genes: ACIPR4_RS02760

3. 6,7-Dimethyl-8-(1-D-ribityl)lumazine:6,7-dimethyl-8-(1-D-ribityl)lumazine 2,3-butanediyltransferase (rxn00048_c0), EC 2.5.1.9
   H+ + 2 6-7-Dimethyl-8--1-D-ribityllumazine → Riboflavin + 4--1-D-Ribitylamino-5-aminouracil  (cytosol)
   Genes: ACIPR4_RS15610

4. ATP:riboflavin 5'-phosphotransferase (rxn00392_c0), EC 2.7.1.26
   ATP + Riboflavin ⇌ ADP + FMN + H+  (cytosol)
   Genes: ACIPR4_RS03520

5. ATP:FMN adenylyltransferase (rxn00122_c0), EC 2.7.7.2
   ATP + FMN → PPi + FAD  (cytosol)
   Genes: ACIPR4_RS03520

6. GTP 7,8-8,9-dihydrolase (diphosphate-forming) (rxn00300_c0), EC 3.5.4.25
   3 H2O + GTP → PPi + Formate + 3 H+ + 2,5-Diamino-6-(5'-phosphoribosylamino)-4-pyrimidineone  (cytosol)
   Genes: ACIPR4_RS09805 and ACIPR4_RS12175 and ACIPR4_RS13045

7. 2,5-Diamino-6-hydroxy-4-(5-phosphoribosylamino)-pyrimidine 2-aminohydrolase (rxn02475_c0), EC 3.5.4.26
   H2O + H+ + 2,5-Diamino-6-(5'-phosphoribosylamino)-4-pyrimidineone → NH3 + 5-Amino-6--5-phosphoribosylaminouracil  (cytosol)
   Genes: ACIPR4_RS15605

8. 5-amino-6-(5-phosphoribitylamino)uracil:NADP+ 1'-oxidoreductase (rxn02474_c0), EC 1.1.1.193
   NADP + 5-Amino-6--5-phosphoribitylaminouracil ⇌ NADPH + H+ + 5-Amino-6--5-phosphoribosylaminouracil  (cytosol)
   Genes: ACIPR4_RS15605

9. pyrimidine phosphatase (rxn05039_c0), EC 3.1.3.-, 3.1.3.104
   H2O + 5-Amino-6--5-phosphoribitylaminouracil → Phosphate + 4--1-D-Ribitylamino-5-aminouracil  (cytosol)